SRR9275472.asm1 (Gibbons-Lab/2021_microbiome_course_data): Transport, ABC system
Organism: an organism or community that the file does not name
5 reactions and 10 genes.
The model file names no subsystems; reactions are grouped by the subsystem or pathway that their identifiers have in BiGG, VMH, KEGG or MetaCyc, so a group may be only a fragment of its pathway.

1. GABA transport via ABC system  periplasm
   4-Aminobutanoate [periplasm] + ATP [cytosol] + H2O [cytosol] → 4-Aminobutanoate [cytosol] + ADP [cytosol] + H+ [cytosol] + Phosphate [cytosol]
   Genes: k141_58_68

2. L Alaninylglutamate  LalaLglu  transport via ABC system  periplasm
   L-alanine-L-glutamate [periplasm] + ATP [cytosol] + H2O [cytosol] → L-alanine-L-glutamate [cytosol] + ADP [cytosol] + H+ [cytosol] + Phosphate [cytosol]
   Genes: (k141_11_16 and k141_50_102 and k141_50_61 and k141_69_18) or (k141_11_16 and k141_50_102 and k141_50_61 and k141_69_14 and k141_69_18)

3. Phenylacetaldehyde transport via ABC system  periplasm
   ATP [cytosol] + H2O [cytosol] + Phenylacetaldehyde [periplasm] → ADP [cytosol] + H+ [cytosol] + Phenylacetaldehyde [cytosol] + Phosphate [cytosol]
   Genes: k141_10_27

4. Phenyl ethylamine transport via ABC system  periplasm
   ATP [cytosol] + H2O [cytosol] + Phenethylamine [periplasm] → ADP [cytosol] + H+ [cytosol] + Phenethylamine [cytosol] + Phosphate [cytosol]
   Genes: k141_10_27

5. Urea transport via ABC system (periplasm)
   ATP [cytosol] + H2O [cytosol] + Urea [periplasm] → ADP [cytosol] + H+ [cytosol] + Phosphate [cytosol] + Urea [cytosol]
   Genes: k141_37_45 and k141_37_46 and k141_37_48
   Rhea 32803, 32804; MetaNetX MNXR105155

Genes: k141_58_68, k141_11_16, k141_50_102, k141_50_61, k141_69_18, k141_69_14, k141_10_27, k141_37_45, k141_37_46, k141_37_48